# Biotin metabolism - Cryptococcus deneoformans B-3501A
KEGG pathway cnb00780
Organism: Cryptococcus deneoformans B-3501A (Eukaryotes > Fungi > Basidiomycetes > Tremellomycetes)
Derived from the reference map by orthology, which does not show that the pathway is active here.
Class: Metabolism > Metabolism of cofactors and vitamins

Biotin biosynthesis, pimeloyl-ACP/CoA => biotin (module M00123, complete in this genome):
1) Pimeloyl-[acyl-carrier protein] => 8-Amino-7-oxononanoate. Pimeloyl-[acyl-carrier protein] + L-Alanine <=> 8-Amino-7-oxononanoate + Acyl-carrier protein + CO2 (R10124, EC 2.3.1.47). Catalysed by 8-amino-7-oxononanoate synthase: CNBA2120.
2) New starting compound: Pimeloyl-CoA => 8-Amino-7-oxononanoate. Pimeloyl-CoA + L-Alanine <=> 8-Amino-7-oxononanoate + CoA + CO2 (R03210, EC 2.3.1.47). Catalysed by 8-amino-7-oxononanoate synthase: CNBA2120.
3) 8-Amino-7-oxononanoate => 7,8-Diaminononanoate. S-Adenosyl-L-methionine + 8-Amino-7-oxononanoate <=> S-Adenosyl-4-methylthio-2-oxobutanoate + 7,8-Diaminononanoate (R03231, EC 2.6.1.62). Catalysed by bifunctional dethiobiotin synthetase / spermidine---8-amino-7-oxononanoate transaminase: CNBB5070.
4) 7,8-Diaminononanoate => Dethiobiotin. ATP + 7,8-Diaminononanoate + CO2 <=> ADP + Orthophosphate + Dethiobiotin (R03182, EC 6.3.3.3). Catalysed by bifunctional dethiobiotin synthetase / spermidine---8-amino-7-oxononanoate transaminase: CNBB5070.
5) Dethiobiotin => Biotin. Dethiobiotin + Sulfur donor + 2 S-Adenosyl-L-methionine + 2 e- + 2 H+ <=> Biotin + 2 L-Methionine + 2 5'-Deoxyadenosine (R01078, EC 2.8.1.6). Catalysed by biotin synthase: CNBF0870.

Further reactions:
- 8-Amino-7-(carboxyamino)nonanoate => Dethiobiotin. 8-Amino-7-(carboxyamino)nonanoate + ATP <=> Dethiobiotin + ADP + Orthophosphate (R12934, EC 6.3.3.3). Catalysed by bifunctional dethiobiotin synthetase / spermidine---8-amino-7-oxononanoate transaminase: CNBB5070.
- 8-Amino-7-oxononanoate => 7,8-Diaminononanoate. Spermidine + 8-Amino-7-oxononanoate <=> N-(3-Aminopropyl)-4-aminobutanal + 7,8-Diaminononanoate (R13517, EC 2.6.1.127). Catalysed by bifunctional dethiobiotin synthetase / spermidine---8-amino-7-oxononanoate transaminase: CNBB5070.
- Biotin => Biotinyl-5'-AMP. ATP + Biotin <=> Diphosphate + Biotinyl-5'-AMP (R01074, EC 6.3.4.10, 6.3.4.11, 6.3.4.15, 6.3.4.9). Catalysed by biotin---protein ligase: CNBC6470.
- Biotinyl-5'-AMP => Holo-[carboxylase]. Biotinyl-5'-AMP + Apo-[carboxylase] <=> AMP + Holo-[carboxylase] (R05145, EC 6.3.4.10, 6.3.4.11, 6.3.4.15, 6.3.4.9). Catalysed by biotin---protein ligase: CNBC6470.

Modules complete in this genome:
- Biotin biosynthesis, pimeloyl-ACP/CoA => biotin (M00123)
